A KEGG organism pathway
Organism: Hungatella hathewayi (Prokaryotes > Bacteria > Clostridia > Hungatella)
Projected from a reference pathway through KEGG orthologs, so not all of it need apply to this organism.

Reactions
Hydrogen sulfide => L-Cysteine. O-Acetyl-L-serine + Hydrogen sulfide <=> L-Cysteine + Acetate (R00897, EC 2.5.1.47). Catalysed by cysteine synthase: cysK (NQ487_16400).

The pathway described above: Sulfur cycle - Hungatella hathewayi
KEGG pathway hhj01320
Class: Pathway map

Modules complete in this genome
Cysteine biosynthesis, serine => cysteine (M00021)
